One subsystem of AAA028P02_SEED_model (celawson87/reverseEcology), a genome-scale metabolic model of an organism or community that the file does not name: 5 reactions and 7 genes.
The model file names no subsystems; reactions are grouped by the subsystem or pathway that their identifiers have in BiGG, VMH, KEGG or MetaCyc, so a group may be only a fragment of its pathway.

- TTP + Glucose-1-phosphate <=> dTDPglucose + PPi in the cytosol_0. dTTP:alpha-D-glucose-1-phosphate thymidylyltransferase (EC 2.7.7.33), encoded by kb|g.261692.CDS.548.
- dTDPglucose => dTDP-4-oxo-6-deoxy-D-glucose + H2O in the cytosol_0. dTDPglucose 4,6-hydro-lyase (EC 4.2.1.46), encoded by kb|g.261692.CDS.550.
- dTDP-4-oxo-6-deoxy-D-glucose <=> dTDP-4-oxo-L-rhamnose in the cytosol_0. dTDP-4-dehydro-6-deoxy-D-glucose 3,5-epimerase (EC 5.1.3.13), encoded by kb|g.261692.CDS.546.
- NADP + dTDP-rhamnose <=> dTDP-4-oxo-L-rhamnose + H+ + NADPH in the cytosol_0. dTDP-6-deoxy-L-mannose:NADP+ 4-oxidoreductase (EC 1.1.1.133), encoded by kb|g.261692.CDS.102 or kb|g.261692.CDS.740 or kb|g.261692.CDS.547.
- L-Inositol + NAD <=> H+ + 2-Inosose + NADH in the cytosol_0. myo-Inositol:NAD+ 2-oxidoreductase (EC 1.1.1.18), encoded by kb|g.261692.CDS.736.

Genes: kb|g.261692.CDS.548, kb|g.261692.CDS.736, kb|g.261692.CDS.550, kb|g.261692.CDS.546, kb|g.261692.CDS.102, kb|g.261692.CDS.740, kb|g.261692.CDS.547

Subsystem: Streptomycin biosynthesis